One subsystem of Path2Models BMID000000140862, a genome-scale metabolic model of Helicobacter pylori (strain B38): 57 reactions and 57 genes.
The model assigns no subsystems; reactions are grouped by the KEGG pathway of their KEGG reaction, so a group may be only a fragment of its pathway. Arrows are two-way because the pipeline did not curate directions.

- UDP + ADP ⇌ ATP + UMP(2-) in the intracellular. ATP:UMP phosphotransferase (EC 2.7.4.14, 2.7.4.22, 2.7.4.25, 2.7.4.4), encoded by HELPY_0587 or MetaCyc_GJAG_576_MONOMER.
- H2O + UMP(2-) ⇌ uridine + phosphate in the intracellular. Uridine 5'-monophosphate phosphohydrolase (EC 3.1.3.1, 3.1.3.2, 3.1.3.25, 3.1.3.31, 3.1.3.5, 3.1.4.16), encoded by HELPY_0914.
- H(+) + uridine + GTP ⇌ H(+) + GDP(2-) + UMP(2-) in the intracellular. GTP:uridine 5'-phosphotransferase (EC 2.7.1.48), no gene assigned.
- H(+) + cytidine + GTP ⇌ H(+) + GDP(2-) + CMP in the intracellular. GTP:cytidine 5'-phosphotransferase (EC 2.7.1.-, 2.7.1.48), no gene assigned.
- H(+) + orotidine 5'-phosphate(3-) ⇌ CO(2) + UMP(2-) in the intracellular. orotidine-5'-phosphate carboxy-lyase (UMP-forming) (EC 4.1.1.23), encoded by HELPY_0005 or MetaCyc_GJAG_5_MONOMER.
- 2 H(+) + H2O + N-carbamoyl-beta-alaninate ⇌ CO(2) + beta-alanine zwitterion + NH4(+) in the intracellular. N-Carbamoyl-beta-alanine amidohydrolase (EC 3.5.1.6), encoded by MetaCyc_GJAG_597_MONOMER.
- H(+) + H2O + CTP(3-) ⇌ UTP (3-) + NH4(+) in the intracellular. CTP aminohydrolase (EC 3.5.4.13), encoded by HELPY_1053.
- 2 H(+) + CTP(3-) + ADP + phosphate ⇌ UTP (3-) + NH4(+) + ATP in the intracellular. UTP:ammonia ligase (ADP-forming) (EC 6.3.4.2), encoded by HELPY_0352.
- H(+) + H2O + dCTP(3-) ⇌ NH4(+) + dUTP(3-) in the intracellular. dCTP aminohydrolase (EC 3.5.4.13, 3.5.4.14), encoded by HELPY_1053 or MetaCyc_GJAG_1035_MONOMER.
- H2O + dUTP(3-) ⇌ H(+) + diphosphate(3-) + dUMP in the intracellular. dUTP nucleotidohydrolase (EC 3.6.1.19, 3.6.1.23), encoded by HELPY_0487 or MetaCyc_GJAG_481_MONOMER.
- H(+) + (6R)-5,10-methylenetetrahydrofolate + dUMP + NADPH ⇌ dTMP + NADP(+) + (6S)-5,6,7,8-tetrahydrofolate in the intracellular. 5,10-methylenetetrahydrofolate,NADPH:dUMP C-methyltransferase (EC 2.1.1.148), encoded by HELPY_1504 or MetaCyc_GJAG_1486_MONOMER.
- dTDP + ADP ⇌ dTMP + ATP in the intracellular. ATP:dTMP phosphotransferase (EC 2.7.4.12, 2.7.4.9), encoded by HELPY_1447 or MetaCyc_GJAG_1428_MONOMER.
- H2O + dTMP ⇌ thymidine + phosphate in the intracellular. Thymidylate 5'-phosphohydrolase (EC 3.1.3.35, 3.1.3.5), encoded by HELPY_0914.
- H(+) + dTMP + ADP ⇌ ATP + thymidine in the intracellular. ATP:thymidine 5'-phosphotransferase (EC 2.7.1.21), no gene assigned.
- thymidine + phosphate ⇌ thymine + 2-deoxy-alpha-D-ribose 1-phosphate(2-) in the intracellular. thymidine:phosphate deoxy-alpha-D-ribosyltransferase (EC 2.4.2.2, 2.4.2.4), no gene assigned.
- 2'-deoxyuridine + phosphate ⇌ uracil + 2-deoxy-alpha-D-ribose 1-phosphate(2-) in the intracellular. deoxyuridine:orthophosphate 2-deoxy-D-ribosyltransferase (EC 2.4.2.1, 2.4.2.2, 2.4.2.23, 2.4.2.4), encoded by HELPY_1151.
- H2O + pseudouridine 5'-phosphate(2-) ⇌ uracil + D-ribose 5-phosphate in the intracellular. uracil hydro-lyase (adding D-ribose 5-phosphate;pseudouridine-5'-phosphate-forming) (EC 3.2.-.-, 4.2.1.70), encoded by MetaCyc_GJAG_346_MONOMER or MetaCyc_GJAG_928_MONOMER or MetaCyc_GJAG_1412_MONOMER.
- H(+) + H2O + cytosine ⇌ NH4(+) + uracil in the intracellular. Cytosine aminohydrolase (EC 3.5.4.1), no gene assigned.
- H(+) + H2O + cytidine ⇌ NH4(+) + uridine in the intracellular. Cytidine aminohydrolase (EC 3.5.4.5), no gene assigned.
- uridine + phosphate ⇌ uracil + alpha-D-ribose 1-phosphate(2-) in the intracellular. Uridine:phosphate alpha-D-ribosyltransferase (EC 2.4.2.2, 2.4.2.3), no gene assigned.
- uracil + 5-phosphoribosyl diphosphate ⇌ diphosphate(3-) + UMP(2-) in the intracellular. UMP:diphosphate phospho-alpha-D-ribosyltransferase (EC 2.4.2.9), no gene assigned.
- orotate + 5-phosphoribosyl diphosphate ⇌ diphosphate(3-) + orotidine 5'-phosphate(3-) in the intracellular. Orotidine-5'-phosphate:diphosphate phospho-alpha-D-ribosyl-transferase (EC 2.4.2.10), encoded by HELPY_1233 or MetaCyc_GJAG_1218_MONOMER.
- diphosphate(3-) + A 3'-phosphopolynucleotide ⇌ UTP (3-) + A 3'-phosphopolynucleotide in the intracellular. UTP:RNA uridylyltransferase (EC 2.7.7.48, 2.7.7.52, 2.7.7.6), encoded by HELPY_0588 or HELPY_1170 or HELPY_1270.
- UDP + A 3'-phosphopolynucleotide ⇌ A 3'-phosphopolynucleotide + phosphate in the intracellular. polyribonucleotide:phosphate uridylyltransferase (EC 2.7.7.8), encoded by HELPY_1189.
- A 3'-phosphopolynucleotide + CTP(3-) ⇌ diphosphate(3-) + A 3'-phosphopolynucleotide in the intracellular. CTP:RNA cytidylyltransferase (DNA-directed) (EC 2.7.7.48, 2.7.7.6), encoded by HELPY_0588 or HELPY_1170 or HELPY_1270.
- CDP + A 3'-phosphopolynucleotide ⇌ A 3'-phosphopolynucleotide + phosphate in the intracellular. polyribonucleotide:phosphate cytidylyltransferase (EC 2.7.7.8), encoded by HELPY_1189.
- diphosphate(3-) + DNA ⇌ dCTP(3-) + DNA in the intracellular. Deoxycytidine triphosphate:DNA deoxynucleotidyltransferase (DNA-directed) (EC 2.7.7.7), encoded by HELPY_0431 or HELPY_0649 or HELPY_0852 or HELPY_1206 or HELPY_1223 or HELPY_1431 or HELPY_1442 or HELPY_1535.
- H(+) + ATP + dCDP ⇌ dCTP(3-) + ADP in the intracellular. ATP:dCDP phosphotransferase (EC 2.7.4.6), encoded by HELPY_0201 or MetaCyc_GJAG_196_MONOMER.
- diphosphate(3-) + DNA ⇌ dTTP(3-) + DNA in the intracellular. deoxythymidine triphosphate:DNA deoxynucleotidyltransferase (DNA-directed) (EC 2.7.7.7), encoded by HELPY_0431 or HELPY_0649 or HELPY_0852 or HELPY_1206 or HELPY_1223 or HELPY_1431 or HELPY_1442 or HELPY_1535.
- H(+) + dTDP + ATP ⇌ dTTP(3-) + ADP in the intracellular. ATP:dTDP phosphotransferase (EC 2.7.4.6), encoded by HELPY_0201 or MetaCyc_GJAG_196_MONOMER.
- H(+) + UDP + ATP ⇌ UTP (3-) + ADP in the intracellular. ATP:UDP phosphotransferase (EC 2.7.4.6), encoded by HELPY_0201 or MetaCyc_GJAG_196_MONOMER.
- 2 H(+) + CTP(3-) + ADP + L-glutamate + phosphate ⇌ UTP (3-) + H2O + ATP + L-glutamine zwitterion in the intracellular. UTP:L-glutamine amido-ligase (ADP-forming) (EC 6.3.4.2), encoded by HELPY_0352 or MetaCyc_GJAG_348_MONOMER.
- H2O + 2 ATP + L-glutamine zwitterion + bicarbonate ⇌ 2 H(+) + carbamoyl phosphate(2-) + 2 ADP + L-glutamate + phosphate in the intracellular. hydrogen-carbonate:L-glutamine amido-ligase (ADP-forming, carbamate-phosphorylating) (EC 6.3.5.5), encoded by HELPY_0903 or HELPY_1212 or MetaCyc_GJAG_885_MONOMER or MetaCyc_GJAG_1197_MONOMER.
- H(+) + N-carbamoyl-L-aspartate(2-) + phosphate ⇌ carbamoyl phosphate(2-) + L-aspartate(1-) in the intracellular. carbamoyl-phosphate:L-aspartate carbamoyltransferase (EC 2.1.3.2), encoded by HELPY_0369 or MetaCyc_GJAG_365_MONOMER.
- H(+) + ADP + UMP(2-) ⇌ uridine + ATP in the intracellular. ATP:uridine 5'-phosphotransferase (EC 2.7.1.48), no gene assigned.
- H(+) + uracil + NADPH ⇌ NADP(+) + 5,6-dihydrouracil in the intracellular. 5,6-Dihydrouracil:NADP+ oxidoreductase (EC 1.3.1.1, 1.3.1.2), no gene assigned.
- H2O + 5,6-dihydrouracil ⇌ H(+) + N-carbamoyl-beta-alaninate in the intracellular. 5,6-Dihydrouracil amidohydrolase (EC 3.5.2.2), no gene assigned.
- H(+) + thioredoxin disulfide + NADPH ⇌ thioredoxin + NADP(+) in the intracellular. NADPH:oxidized-thioredoxin oxidoreductase (EC 1.6.4.5, 1.8.1.9), encoded by HELPY_0531 or HELPY_1138 or MetaCyc_GJAG_524_MONOMER or MetaCyc_GJAG_1119_MONOMER.
- H(+) + thymine + NADPH ⇌ NADP(+) + 5,6-dihydrothymine in the intracellular. 5,6-Dihydrothymine:NADP+ oxidoreductase (EC 1.3.1.2), no gene assigned.
- H2O + 5,6-dihydrothymine ⇌ H(+) + 3-ureido-isobutyrate in the intracellular. 5,6-Dihydrothymine amidohydrolase (EC 3.5.2.2), no gene assigned.
- thioredoxin + UDP ⇌ thioredoxin disulfide + H2O + dUDP in the intracellular. 2'-Deoxyuridine 5'-diphosphate:oxidized-thioredoxin 2'-oxidoreductase (EC 1.17.4.1), encoded by HELPY_0691 or HELPY_1060 or MetaCyc_GJAG_678_MONOMER or MetaCyc_GJAG_1043_MONOMER.
- H(+) + ATP + dUDP ⇌ dUTP(3-) + ADP in the intracellular. ATP:dUDP phosphotransferase (EC 2.7.4.6), encoded by HELPY_0201.
- dUDP + ADP ⇌ dUMP + ATP in the intracellular. ATP:dUMP phosphotransferase (EC 2.7.4.14, 2.7.4.22, 2.7.4.25, 2.7.4.4, 2.7.4.9, 2.7.4.-), encoded by HELPY_1447.
- (6R)-5,10-methylenetetrahydrofolate + dUMP ⇌ dTMP + dihydrofolate(2-) in the intracellular. 5,10-Methylenetetrahydrofolate:dUMP C-methyltransferase (EC 2.1.1.45), no gene assigned.
- thioredoxin + CDP ⇌ thioredoxin disulfide + H2O + dCDP in the intracellular. 2'-Deoxycytidine diphosphate:oxidized-thioredoxin 2'-oxidoreductase (EC 1.17.4.1), encoded by HELPY_0691 or HELPY_1060.
- orotate + succinate(2-) ⇌ (S)-dihydroorotate + fumarate(2-) in the intracellular. (S)-dihydroorotate:fumarate oxidoreductase (EC 1.3.98.1), encoded by HELPY_0442 or MetaCyc_GJAG_437_MONOMER.
- H2O + (S)-dihydroorotate ⇌ H(+) + N-carbamoyl-L-aspartate(2-) in the intracellular. (S)-dihydroorotate amidohydrolase (EC 3.5.2.3), encoded by HELPY_0272 or HELPY_0794 or MetaCyc_GJAG_268_MONOMER or MetaCyc_GJAG_780_MONOMER.
- orotate + a quinol ⇌ a quinone + (S)-dihydroorotate in the intracellular. (S)-dihydroorotate:quinone oxidoreductase (EC 1.3.5.2), encoded by HELPY_0442.
- H(+) + NADH(2-) + orotate ⇌ (S)-dihydroorotate + NAD(+) in the intracellular. (S)-dihydroorotate:NAD+ oxidoreductase (EC 1.3.1.14, 1.3.3.2, 1.3.99.11), encoded by HELPY_0442.
- H(+) + CDP + ATP ⇌ CTP(3-) + ADP in the intracellular. ATP:CDP phosphotransferase (EC 2.7.4.3, 2.7.4.6), encoded by HELPY_0201 or MetaCyc_GJAG_196_MONOMER.
- H2O + CMP ⇌ cytidine + phosphate in the intracellular. Cytidine-5'-monophosphate phosphohydrolase (EC 3.1.3.1, 3.1.3.2, 3.1.3.5), encoded by HELPY_0914.
- H(+) + CMP + ADP ⇌ ATP + cytidine in the intracellular. ATP:cytidine 5'-phosphotransferase (EC 2.7.1.-, 2.7.1.48, 2.7.1.76), no gene assigned.
- H2O + dCMP(2-) ⇌ 2'-deoxycytidine + phosphate in the intracellular. 2'-Deoxycytidine 5'-monophosphate phosphohydrolase (EC 3.1.3.-, 3.1.3.5), encoded by HELPY_0914.
- H2O + 2',3'-cyclic UMP ⇌ H(+) + 3'-UMP in the intracellular. 2',3'-Cyclic UMP 3'-nucleotidohydrolase (EC 3.1.4.16), encoded by HELPY_0102.
- H2O + 2',3'-cyclic CMP ⇌ H(+) + 3'-CMP in the intracellular. 2',3'-Cyclic CMP 3'-nucleotidohydrolase (EC 3.1.4.16), encoded by HELPY_0102.
- H(+) + pseudouridine 5'-phosphate(2-) + ADP ⇌ ATP + pseudouridine in the intracellular. ATP:pseudouridine 5'-phosphotransferase (EC 2.7.1.83), no gene assigned.
- CDP + ADP ⇌ ATP + CMP in the intracellular. ATP:CMP phosphotransferase (EC 2.7.4.14, 2.7.4.25, 2.7.4.3), no gene assigned.

Subsystem: Pyrimidine metabolism